# Cobalamin transport and metabolism - Candidatus Hodgkinia cicadicola Dsem
KEGG pathway hci04980
Organism: Candidatus Hodgkinia cicadicola Dsem (Prokaryotes > Bacteria > Alphaproteobacteria > Hodgkinia)
Derived from the reference map by orthology, which does not show that the pathway is active here.
Only part of this genome's gene assignments is listed here.
Class: Organismal Systems > Digestive system

Genes:
* metH (HCDSEM_166): 5-methyltetrahydrofolate--homocysteine methyltransferase [K00548; EC 2.1.1.13]
